biomass (sysbiolux/ISB705MetabolicNetworkModeling): Glutathione metabolism
Organism: Homo sapiens
12 reactions and 24 genes.

1. "Glutathione Peroxidase, Extracellular" (GTHPe), EC 1.11.1.9
   2 Glutathione + Hydrogen peroxide → 2 H2O + Oxidized glutathione  (extracellular space)
   Genes: GPX3 or GPX6 or GPX7 or GPX2 or GPX1

2. "Glutathione Peroxidase, Mitochondria" (GTHPm), EC 1.11.1.9
   Hydrogen peroxide + 2 Glutathione → 2 H2O + Oxidized glutathione  (mitochondrion)
   Genes: PRDX3 or PRDX3 or GPX4 or GPX1

3. Glutathione:NAD+ Oxidoreductase (r0022), EC 1.8.1.7
   NAD + 2 Glutathione ⇌ Hydrogen Ion + NADH + Oxidized glutathione  (mitochondrion)
   Genes: GSR

4. Gamma-Glutamyltranspeptidase (r0130), EC 3.4.11.4
   H2O + Glutathione ⇌ Cysteinylglycine + L-Glutamic acid  (extracellular space)
   Genes: (GGT5 or GGT1 or GGTLC1 or GGT2P or LOC102724197 or GGT7 or GGT6) or ((GGT5 or GGT1 or GGTLC1 or GGT2P or LOC102724197 or GGT7 or GGT6) and GGTLC2)

5. Gamma-Glutamylcysteine Synthetase (GLUCYS), EC 6.3.2.2
   L-Glutamic acid + ATP + L-Cysteine → Hydrogen Ion + ADP + Phosphate + gamma-Glutamylcysteine  (cytosol)
   Genes: GCLC and GCLM

6. Glutathione Synthetase (GTHS), EC 6.3.2.3
   ATP + Glycine + gamma-Glutamylcysteine → Hydrogen Ion + ADP + Phosphate + Glutathione  (cytosol)
   Genes: GSS

7. Glutathione Peroxidase (GTHP), EC 1.11.1.9
   Hydrogen peroxide + 2 Glutathione → 2 H2O + Oxidized glutathione  (cytosol)
   Genes: PRDX2 or PRDX1 or GPX2 or GPX1 or PRDX1 or GPX1 or PRDX1 or PRDX2 or GPX4 or PRDX2

8. Glutathione:NAD+ Oxidoreductase (r0021), EC 1.8.1.7
   NAD + 2 Glutathione ⇌ Hydrogen Ion + NADH + Oxidized glutathione  (cytosol)
   Genes: GSR

9. Gamma-Glutamyltranspeptidase (r0129), EC 3.4.11.4
   H2O + Glutathione ⇌ L-Glutamic acid + Cysteinylglycine  (cytosol)
   Genes: (GGT5 or GGT1 or GGTLC1 or GGT2P or LOC102724197 or GGT7 or GGT6) or ((GGT5 or GGT1 or GGTLC1 or GGT2P or LOC102724197 or GGT7 or GGT6) and GGTLC2)

10. Alanyl Aminopeptidase (Cys-Gly) (AMPTASECG), EC 3.4.11.1, 3.4.11.2, 3.4.11.23, 3.4.13.-, 3.4.13.18
   H2O + Cysteinylglycine → L-Cysteine + Glycine  (cytosol)
   Genes: ANPEP

11. (5-L-Glutamyl)-L-Amino-Acid 5-Glutamyltransferase (Cyclizing) (r0568), EC 2.3.2.4
   gamma-Glutamylcysteine → L-Cysteine + Pyroglutamic acid  (cytosol)
   Genes: GGCT

12. 5-Oxoproline Amidohydrolase (ATP-Hydrolysing) (Ir) (OPAHir), EC 3.5.2.9
   2 H2O + ATP + Pyroglutamic acid → Hydrogen Ion + L-Glutamic acid + ADP + Phosphate  (cytosol)
   Genes: OPLAH

Genes: GCLC, GCLM, PRDX2, PRDX1, GPX2, GPX1, GPX4, GPX3, GPX6, GPX7, PRDX3, GSS, OPLAH, GSR, GGT5, GGT1, GGTLC1, GGT2P, LOC102724197, GGT7, GGT6, GGTLC2, GGCT, ANPEP